Bile acid metabolism in Salmonella enterica subsp enterica serovar Enteritidis str 648899 3 17
Subsystem of AGORA2 Salmonella enterica subsp enterica serovar Enteritidis str 648899 3 17, a genome-scale metabolic model of Salmonella enterica subsp enterica serovar Enteritidis str 648899 3 17, version 2.01. It holds 3 reactions and 2 genes.

- Glycodeoxycholic Acid + H2O → deoxycholic acid + Glycine + H+ in the periplasm. Glycodeoxycholate hydrolysis by bile salt hydrolase (EC 3.5.1.24), periplasmatic, no gene assigned.
- 3alpha,7alpha,12alpha,24-Tetrahydroxy-5beta-cholestanoyl-CoA + NAD+ ⇌ 3alpha,7alpha,12alpha-trihydroxy-24-oxo-5beta-cholestan-26-oyl-CoA(4-) + H+ + NADH in the cytosol. rxn03289, encoded by SEEE9317_RS32985 or SEEE9317_RS35220.
- H2O + Taurodeoxycholic acid → deoxycholic acid + Taurine in the periplasm. Taurodeoxycholate hydrolysis by bile salt hydrolase (EC 3.5.1.24), periplasmatic, no gene assigned.

Genes: SEEE9317_RS32985, SEEE9317_RS35220